Lysine biosynthesis in Eubacterium ramulus ATCC 29099
Subsystem of Eubacterium_ramulus_ATCC_29099_SEED_model (Waschina/gapseqEval), a genome-scale metabolic model of Eubacterium ramulus ATCC 29099. It holds 6 reactions and 4 genes.
The model file names no subsystems; reactions are grouped by the subsystem or pathway that their identifiers have in BiGG, VMH, KEGG or MetaCyc, so a group may be only a fragment of its pathway.

1. LL-2,6-Diaminoheptanedioate 2-epimerase, EC 5.1.1.7
   LL-2,6-Diaminopimelate ⇌ meso-2,6-Diaminopimelate  (cytosol_0)
   Genes: fig|1256908.6.peg.2969

2. meso 2 6 diaminoheptanedioate carboxy lyase L lysine forming, EC 4.1.1.20
   H+ + meso-2,6-Diaminopimelate ⇌ CO2 + L-Lysine  (cytosol_0)
   Genes: fig|1256908.6.peg.2634 or fig|1256908.6.peg.1825

3. UDP N acetylmuramoyl L alanyl D glutamate L meso 2 6 diaminoheptanedioate gamma ligase ADP forming, EC 6.3.2.13
   meso-2,6-Diaminopimelate + UDP-N-acetylmuramoyl-L-alanyl-D-glutamate + ATP → UDP-N-acetylmuramoyl-L-alanyl-D-gamma-glutamyl-meso-2-6-diaminopimelate + ADP + Phosphate + H+  (cytosol_0)
   Genes: unknown gene

4. UDP N acetylmuramoyl L alanyl D glutamyl meso 2 6 diaminoheptanedioate D alanyl D alanine ligaseADP forming, EC 6.3.2.10, 6.3.2.15
   UDP-N-acetylmuramoyl-L-alanyl-D-gamma-glutamyl-meso-2-6-diaminopimelate + Ala-Ala + ATP → UDP-N-acetylmuramoyl-L-alanyl-D-glutamyl-6-carboxy-L-lysyl-D-alanyl- D-alanine + Phosphate + H+ + ADP  (cytosol_0)
   Genes: unknown gene

5. rxn03012, EC 3.5.99.-
   L-2-Amino-6-oxopimelate → H2O + H+ + tetrahydrodipicolinate  (cytosol_0)
   Genes: unknown gene

6. LL-2,6-diaminoheptanedioate:2-oxoglutarate aminotransferase, EC 2.6.1.83
   2-Oxoglutarate + LL-2,6-Diaminopimelate → H2O + L-Glutamate + H+ + tetrahydrodipicolinate  (cytosol_0)
   Genes: fig|1256908.6.peg.2952